One subsystem of Model Exported from COBRA Toolbox (davissineath/oncovirus-hpv), a genome-scale metabolic model of an organism or community that the file does not name: 1466 reactions and 234 genes (part 7 of 9).
The model file names no subsystems; reactions are grouped by the subsystem or pathway that their identifiers have in BiGG, VMH, KEGG or MetaCyc, so a group may be only a fragment of its pathway.

reaction | equation | compartment | EC | gene rule | PMID
Y+LAT2 Utilized transport | L-isoleucine [cytoplasm] + sodium(1+) [extracellular space] + L-proline [extracellular space] -> L-isoleucine [extracellular space] + sodium(1+) [cytoplasm] + L-proline [cytoplasm] | several | - | HGNC:11064 | -
Y+LAT2 Utilized transport | L-isoleucine [extracellular space] + sodium(1+) [extracellular space] + L-threonine [cytoplasm] -> L-isoleucine [cytoplasm] + sodium(1+) [cytoplasm] + L-threonine [extracellular space] | several | - | HGNC:11064 | -
Y+LAT2 Utilized transport | L-isoleucine [cytoplasm] + sodium(1+) [extracellular space] + L-valine [extracellular space] -> L-isoleucine [extracellular space] + sodium(1+) [cytoplasm] + L-valine [cytoplasm] | several | - | HGNC:11064 | -
Y+LAT2 Utilized transport | L-isoleucine [extracellular space] + L-lysinium(1+) [cytoplasm] + sodium(1+) [extracellular space] -> L-isoleucine [cytoplasm] + L-lysinium(1+) [extracellular space] + sodium(1+) [cytoplasm] | several | - | HGNC:11064 | -
Y+LAT2 Utilized transport | L-isoleucine [cytoplasm] + sodium(1+) [extracellular space] + L-threonine [extracellular space] -> L-isoleucine [extracellular space] + sodium(1+) [cytoplasm] + L-threonine [cytoplasm] | several | - | HGNC:11064 | -
Y+LAT2 Utilized transport | L-isoleucine [extracellular space] + sodium(1+) [extracellular space] + ornithine [cytoplasm] -> L-isoleucine [cytoplasm] + sodium(1+) [cytoplasm] + ornithine [extracellular space] | several | - | HGNC:11064 | -
Amino Acid-Polyamine-Organocation (APC) TCDB:2.A.3.8.15 | L-isoleucine [cytoplasm] + L-lysinium(1+) [extracellular space] -> L-isoleucine [extracellular space] + L-lysinium(1+) [cytoplasm] | several | - | HGNC:11067 | -
Y+LAT2 Utilized transport | L-histidine [cytoplasm] + L-isoleucine [extracellular space] + sodium(1+) [extracellular space] -> L-histidine [extracellular space] + L-isoleucine [cytoplasm] + sodium(1+) [cytoplasm] | several | - | HGNC:11064 | -
Amino Acid-Polyamine-Organocation (APC) TCDB:2.A.3.8.15 | L-isoleucine [cytoplasm] + ornithine [extracellular space] -> L-isoleucine [extracellular space] + ornithine [cytoplasm] | several | - | HGNC:11067 | -
Transport of L-Isoleucine into the intestinal cells by ATB0 transporter | chloride [extracellular space] + L-isoleucine [extracellular space] + 2 sodium(1+) [extracellular space] -> chloride [cytoplasm] + L-isoleucine [cytoplasm] + 2 sodium(1+) [cytoplasm] | several | - | HGNC:11047 | -
transport of L-Isoleucine by LAT1 in association with 4F2hc, across the apical surface of the memebranes. | L-isoleucine [extracellular space] + L-leucine [cytoplasm] -> L-isoleucine [cytoplasm] + L-leucine [extracellular space] | several | - | - | -
Y+LAT2 Utilized transport | L-leucine [extracellular space] + L-lysinium(1+) [cytoplasm] + sodium(1+) [extracellular space] -> L-leucine [cytoplasm] + L-lysinium(1+) [extracellular space] + sodium(1+) [cytoplasm] | several | - | HGNC:11064 | -
Amino Acid-Polyamine-Organocation (APC) TCDB:2.A.3.8.15 | L-leucine [cytoplasm] + L-lysinium(1+) [extracellular space] -> L-leucine [extracellular space] + L-lysinium(1+) [cytoplasm] | several | - | HGNC:11067 | -
Y+LAT2 Utilized transport | L-leucine [extracellular space] + sodium(1+) [extracellular space] + ornithine [cytoplasm] -> L-leucine [cytoplasm] + sodium(1+) [cytoplasm] + ornithine [extracellular space] | several | - | HGNC:11064 | -
transport of 3,4-Dihydroxy-L-phenylalanine by LAT1 in association with 4F2hc, across the apical surface of the memebranes. | L-dopa [extracellular space] + L-leucine [cytoplasm] -> L-dopa [cytoplasm] + L-leucine [extracellular space] | several | - | - | -
3,4-Dihydroxy-L-phenylalanine transport | L-dopa [extracellular space] <-> L-dopa [cytoplasm] | several | - | HGNC:17027 | -
Transport of L-Leucine into the intestinal cells by ATB0 transporter | chloride [extracellular space] + L-leucine [extracellular space] + 2 sodium(1+) [extracellular space] -> chloride [cytoplasm] + L-leucine [cytoplasm] + 2 sodium(1+) [cytoplasm] | several | - | HGNC:11047 | -
transport of L-Cystine into the cell in exchange for L-Leucine by b0,+AT transporter at the apical surfaces of the membranes of small intestine and renal cells. | L-cystine [extracellular space] + L-leucine [cytoplasm] -> L-cystine [cytoplasm] + L-leucine [extracellular space] | several | - | HGNC:11025 and HGNC:11067 | -
Transport of L-Leucine into the cell and efflux of L-Phenylalanine out of the cell by LAT2 on the basolateral surfaces of kidney and intestine. | L-leucine [extracellular space] + L-phenylalanine [cytoplasm] <-> L-leucine [cytoplasm] + L-phenylalanine [extracellular space] | several | - | - | -
transport of L-Ornithine  into the cell in exchange for L-Leucine by b0,+AT transporter at the apical surfaces of the membranes of small intestine and renal cells. | L-leucine [cytoplasm] + ornithine [extracellular space] -> L-leucine [extracellular space] + ornithine [cytoplasm] | several | - | HGNC:11025 and HGNC:11067 | -
leucine transport by B0AT3 | chloride [extracellular space] + L-leucine [extracellular space] + sodium(1+) [extracellular space] -> chloride [cytoplasm] + L-leucine [cytoplasm] + sodium(1+) [cytoplasm] | several | - | HGNC:26441 and HGNC:29437 | -
transport of L-Valine by LAT1 in association with 4F2hc, across the apical surface of the memebranes. | L-leucine [cytoplasm] + L-valine [extracellular space] -> L-leucine [extracellular space] + L-valine [cytoplasm] | several | - | - | -
L-valine transport via diffusion (extracellular to cytosol) | L-valine [extracellular space] <-> L-valine [cytoplasm] | several | - | HGNC:23087 or HGNC:9225 | -
Amino Acid-Polyamine-Organocation (APC) TCDB:2.A.3.8.1 | L-serine [extracellular space] + L-valine [cytoplasm] <-> L-serine [cytoplasm] + L-valine [extracellular space] | several | - | HGNC:11063 | -
L-cystine/glycine exchanger (cystine in) | L-cystine [extracellular space] + L-serine [cytoplasm] -> L-cystine [cytoplasm] + L-serine [extracellular space] | several | - | HGNC:11025 and HGNC:11067 | -
Serine/Lysine Na-dependent exchange (Ser in) | L-lysinium(1+) [cytoplasm] + sodium(1+) [extracellular space] + L-serine [extracellular space] -> L-lysinium(1+) [extracellular space] + sodium(1+) [cytoplasm] + L-serine [cytoplasm] | several | - | HGNC:11025 and HGNC:11065 | -
L-lysine transport in via sodium symport | L-lysinium(1+) [extracellular space] + sodium(1+) [extracellular space] -> L-lysinium(1+) [cytoplasm] + sodium(1+) [cytoplasm] | several | - | HGNC:10969 or HGNC:11047 | -
Y+LAT2 Utilized transport | L-lysinium(1+) [extracellular space] + ornithine [cytoplasm] <-> L-lysinium(1+) [cytoplasm] + ornithine [extracellular space] | several | - | HGNC:11064 | -
Y+LAT2 Utilized transport | L-lysinium(1+) [cytoplasm] + L-methionine [extracellular space] + sodium(1+) [extracellular space] -> L-lysinium(1+) [extracellular space] + L-methionine [cytoplasm] + sodium(1+) [cytoplasm] | several | - | HGNC:11064 | -
Amino Acid-Polyamine-Organocation (APC) TCDB:2.A.3.8.15 | L-lysinium(1+) [extracellular space] + L-serine [cytoplasm] -> L-lysinium(1+) [cytoplasm] + L-serine [extracellular space] | several | - | HGNC:11067 | -
Y+LAT2 Utilized transport | L-lysinium(1+) [cytoplasm] + sodium(1+) [extracellular space] + L-tryptophan [extracellular space] -> L-lysinium(1+) [extracellular space] + sodium(1+) [cytoplasm] + L-tryptophan [cytoplasm] | several | - | HGNC:11064 | -
Amino Acid-Polyamine-Organocation (APC) TCDB:2.A.3.8.15 | L-lysinium(1+) [extracellular space] + L-methionine [cytoplasm] -> L-lysinium(1+) [cytoplasm] + L-methionine [extracellular space] | several | - | HGNC:11067 | -
Y+LAT2 Utilized transport | L-lysinium(1+) [cytoplasm] + sodium(1+) [extracellular space] + L-phenylalanine [extracellular space] -> L-lysinium(1+) [extracellular space] + sodium(1+) [cytoplasm] + L-phenylalanine [cytoplasm] | several | - | HGNC:11064 | -
Amino Acid-Polyamine-Organocation (APC) TCDB:2.A.3.8.15 | L-lysinium(1+) [extracellular space] + L-tryptophan [cytoplasm] -> L-lysinium(1+) [cytoplasm] + L-tryptophan [extracellular space] | several | - | HGNC:11067 | -
Y+LAT2 Utilized transport | L-lysinium(1+) [cytoplasm] + sodium(1+) [extracellular space] + L-tyrosine [extracellular space] -> L-lysinium(1+) [extracellular space] + sodium(1+) [cytoplasm] + L-tyrosine [cytoplasm] | several | - | HGNC:11064 | -
Amino Acid-Polyamine-Organocation (APC) TCDB:2.A.3.8.15 | L-lysinium(1+) [extracellular space] + L-phenylalanine [cytoplasm] -> L-lysinium(1+) [cytoplasm] + L-phenylalanine [extracellular space] | several | - | HGNC:11067 | -
Y+LAT2 Utilized transport | L-lysinium(1+) [cytoplasm] + sodium(1+) [extracellular space] + L-proline [extracellular space] -> L-lysinium(1+) [extracellular space] + sodium(1+) [cytoplasm] + L-proline [cytoplasm] | several | - | HGNC:11064 | -
Amino Acid-Polyamine-Organocation (APC) TCDB:2.A.3.8.15 | L-lysinium(1+) [extracellular space] + L-tyrosine [cytoplasm] -> L-lysinium(1+) [cytoplasm] + L-tyrosine [extracellular space] | several | - | HGNC:11067 | -
Y+LAT2 Utilized transport | L-lysinium(1+) [cytoplasm] + sodium(1+) [extracellular space] + L-valine [extracellular space] -> L-lysinium(1+) [extracellular space] + sodium(1+) [cytoplasm] + L-valine [cytoplasm] | several | - | HGNC:11064 | -
Amino Acid-Polyamine-Organocation (APC) TCDB:2.A.3.8.15 | L-lysinium(1+) [extracellular space] + L-proline [cytoplasm] -> L-lysinium(1+) [cytoplasm] + L-proline [extracellular space] | several | - | HGNC:11067 | -
Y+LAT2 Utilized transport | L-lysinium(1+) [cytoplasm] + sodium(1+) [extracellular space] + L-threonine [extracellular space] -> L-lysinium(1+) [extracellular space] + sodium(1+) [cytoplasm] + L-threonine [cytoplasm] | several | - | HGNC:11064 | -
Amino Acid-Polyamine-Organocation (APC) TCDB:2.A.3.8.15 | L-lysinium(1+) [extracellular space] + L-valine [cytoplasm] -> L-lysinium(1+) [cytoplasm] + L-valine [extracellular space] | several | - | HGNC:11067 | -
Amino Acid-Polyamine-Organocation (APC) TCDB:2.A.3.8.1 | L-methionine [extracellular space] + L-valine [cytoplasm] <-> L-methionine [cytoplasm] + L-valine [extracellular space] | several | - | HGNC:11063 | -
Amino Acid-Polyamine-Organocation (APC) TCDB:2.A.3.8.1 | L-methionine [extracellular space] + L-tryptophan [cytoplasm] <-> L-methionine [cytoplasm] + L-tryptophan [extracellular space] | several | - | HGNC:11063 | -
Amino Acid-Polyamine-Organocation (APC) TCDB:2.A.3.8.1 | L-methionine [extracellular space] + L-phenylalanine [cytoplasm] <-> L-methionine [cytoplasm] + L-phenylalanine [extracellular space] | several | - | HGNC:11063 | -
Amino Acid-Polyamine-Organocation (APC) TCDB:2.A.3.8.1 | L-methionine [extracellular space] + L-tyrosine [cytoplasm] <-> L-methionine [cytoplasm] + L-tyrosine [extracellular space] | several | - | HGNC:11063 | -
Amino Acid-Polyamine-Organocation (APC) TCDB:2.A.3.8.1 | L-methionine [extracellular space] + L-threonine [cytoplasm] <-> L-methionine [cytoplasm] + L-threonine [extracellular space] | several | - | HGNC:11063 | -
Y+LAT2 Utilized transport | L-methionine [cytoplasm] + sodium(1+) [extracellular space] + L-serine [extracellular space] -> L-methionine [extracellular space] + sodium(1+) [cytoplasm] + L-serine [cytoplasm] | several | - | HGNC:11064 | -
Y+LAT2 Utilized transport | L-methionine [extracellular space] + sodium(1+) [extracellular space] + L-serine [cytoplasm] -> L-methionine [cytoplasm] + sodium(1+) [cytoplasm] + L-serine [extracellular space] | several | - | HGNC:11064 | -
Y+LAT2 Utilized transport | L-methionine [cytoplasm] + sodium(1+) [extracellular space] + L-tryptophan [extracellular space] -> L-methionine [extracellular space] + sodium(1+) [cytoplasm] + L-tryptophan [cytoplasm] | several | - | HGNC:11064 | -
Y+LAT2 Utilized transport | L-methionine [extracellular space] + sodium(1+) [extracellular space] + L-tryptophan [cytoplasm] -> L-methionine [cytoplasm] + sodium(1+) [cytoplasm] + L-tryptophan [extracellular space] | several | - | HGNC:11064 | -
Y+LAT2 Utilized transport | L-methionine [cytoplasm] + sodium(1+) [extracellular space] + L-phenylalanine [extracellular space] -> L-methionine [extracellular space] + sodium(1+) [cytoplasm] + L-phenylalanine [cytoplasm] | several | - | HGNC:11064 | -
Y+LAT2 Utilized transport | L-methionine [extracellular space] + sodium(1+) [extracellular space] + L-phenylalanine [cytoplasm] -> L-methionine [cytoplasm] + sodium(1+) [cytoplasm] + L-phenylalanine [extracellular space] | several | - | HGNC:11064 | -
Y+LAT2 Utilized transport | L-methionine [cytoplasm] + sodium(1+) [extracellular space] + L-tyrosine [extracellular space] -> L-methionine [extracellular space] + sodium(1+) [cytoplasm] + L-tyrosine [cytoplasm] | several | - | HGNC:11064 | -
Y+LAT2 Utilized transport | L-methionine [extracellular space] + sodium(1+) [extracellular space] + L-tyrosine [cytoplasm] -> L-methionine [cytoplasm] + sodium(1+) [cytoplasm] + L-tyrosine [extracellular space] | several | - | HGNC:11064 | -
Y+LAT2 Utilized transport | L-methionine [cytoplasm] + sodium(1+) [extracellular space] + L-proline [extracellular space] -> L-methionine [extracellular space] + sodium(1+) [cytoplasm] + L-proline [cytoplasm] | several | - | HGNC:11064 | -
Y+LAT2 Utilized transport | L-methionine [extracellular space] + sodium(1+) [extracellular space] + L-proline [cytoplasm] -> L-methionine [cytoplasm] + sodium(1+) [cytoplasm] + L-proline [extracellular space] | several | - | HGNC:11064 | -
Y+LAT2 Utilized transport | L-methionine [cytoplasm] + sodium(1+) [extracellular space] + L-valine [extracellular space] -> L-methionine [extracellular space] + sodium(1+) [cytoplasm] + L-valine [cytoplasm] | several | - | HGNC:11064 | -
Y+LAT2 Utilized transport | L-methionine [extracellular space] + sodium(1+) [extracellular space] + L-valine [cytoplasm] -> L-methionine [cytoplasm] + sodium(1+) [cytoplasm] + L-valine [extracellular space] | several | - | HGNC:11064 | -
Y+LAT2 Utilized transport | L-methionine [cytoplasm] + sodium(1+) [extracellular space] + L-threonine [extracellular space] -> L-methionine [extracellular space] + sodium(1+) [cytoplasm] + L-threonine [cytoplasm] | several | - | HGNC:11064 | -
Y+LAT2 Utilized transport | L-methionine [extracellular space] + sodium(1+) [extracellular space] + L-threonine [cytoplasm] -> L-methionine [cytoplasm] + sodium(1+) [cytoplasm] + L-threonine [extracellular space] | several | - | HGNC:11064 | -
Amino Acid-Polyamine-Organocation (APC) TCDB:2.A.3.8.15 | L-methionine [cytoplasm] + ornithine [extracellular space] -> L-methionine [extracellular space] + ornithine [cytoplasm] | several | - | HGNC:11067 | -
Y+LAT2 Utilized transport | L-methionine [extracellular space] + sodium(1+) [extracellular space] + ornithine [cytoplasm] -> L-methionine [cytoplasm] + sodium(1+) [cytoplasm] + ornithine [extracellular space] | several | - | HGNC:11064 | -
Amino Acid-Polyamine-Organocation (APC) TCDB:2.A.3.8.15 | ornithine [extracellular space] + L-serine [cytoplasm] -> ornithine [cytoplasm] + L-serine [extracellular space] | several | - | HGNC:11067 | -
Y+LAT2 Utilized transport | sodium(1+) [extracellular space] + ornithine [cytoplasm] + L-serine [extracellular space] -> sodium(1+) [cytoplasm] + ornithine [extracellular space] + L-serine [cytoplasm] | several | - | HGNC:11064 | -
Amino Acid-Polyamine-Organocation (APC) TCDB:2.A.3.8.15 | ornithine [extracellular space] + L-tryptophan [cytoplasm] -> ornithine [cytoplasm] + L-tryptophan [extracellular space] | several | - | HGNC:11067 | -
Y+LAT2 Utilized transport | sodium(1+) [extracellular space] + ornithine [cytoplasm] + L-tryptophan [extracellular space] -> sodium(1+) [cytoplasm] + ornithine [extracellular space] + L-tryptophan [cytoplasm] | several | - | HGNC:11064 | -
Amino Acid-Polyamine-Organocation (APC) TCDB:2.A.3.8.15 | ornithine [extracellular space] + L-phenylalanine [cytoplasm] -> ornithine [cytoplasm] + L-phenylalanine [extracellular space] | several | - | HGNC:11067 | -
Y+LAT2 Utilized transport | sodium(1+) [extracellular space] + ornithine [cytoplasm] + L-phenylalanine [extracellular space] -> sodium(1+) [cytoplasm] + ornithine [extracellular space] + L-phenylalanine [cytoplasm] | several | - | HGNC:11064 | -
Amino Acid-Polyamine-Organocation (APC) TCDB:2.A.3.8.15 | ornithine [extracellular space] + L-tyrosine [cytoplasm] -> ornithine [cytoplasm] + L-tyrosine [extracellular space] | several | - | HGNC:11067 | -
Y+LAT2 Utilized transport | sodium(1+) [extracellular space] + ornithine [cytoplasm] + L-tyrosine [extracellular space] -> sodium(1+) [cytoplasm] + ornithine [extracellular space] + L-tyrosine [cytoplasm] | several | - | HGNC:11064 | -
Amino Acid-Polyamine-Organocation (APC) TCDB:2.A.3.8.15 | ornithine [extracellular space] + L-proline [cytoplasm] -> ornithine [cytoplasm] + L-proline [extracellular space] | several | - | HGNC:11067 | -
Y+LAT2 Utilized transport | sodium(1+) [extracellular space] + ornithine [cytoplasm] + L-proline [extracellular space] -> sodium(1+) [cytoplasm] + ornithine [extracellular space] + L-proline [cytoplasm] | several | - | HGNC:11064 | -
Amino Acid-Polyamine-Organocation (APC) TCDB:2.A.3.8.15 | ornithine [extracellular space] + L-valine [cytoplasm] -> ornithine [cytoplasm] + L-valine [extracellular space] | several | - | HGNC:11067 | -
Y+LAT2 Utilized transport | sodium(1+) [extracellular space] + ornithine [cytoplasm] + L-valine [extracellular space] -> sodium(1+) [cytoplasm] + ornithine [extracellular space] + L-valine [cytoplasm] | several | - | HGNC:11064 | -
Amino Acid-Polyamine-Organocation (APC) TCDB:2.A.3.8.15 | ornithine [extracellular space] + L-threonine [cytoplasm] -> ornithine [cytoplasm] + L-threonine [extracellular space] | several | - | HGNC:11067 | -
Y+LAT2 Utilized transport | sodium(1+) [extracellular space] + ornithine [cytoplasm] + L-threonine [extracellular space] -> sodium(1+) [cytoplasm] + ornithine [extracellular space] + L-threonine [cytoplasm] | several | - | HGNC:11064 | -
L-serine/L-threonine Na-dependent exchange (Ser-L in) | sodium(1+) [extracellular space] + L-serine [extracellular space] + L-threonine [cytoplasm] -> sodium(1+) [cytoplasm] + L-serine [cytoplasm] + L-threonine [extracellular space] | several | - | HGNC:10942 or HGNC:10943 | -
L-serine/L-threonine Na-dependent exchange (Thr-L in) | sodium(1+) [extracellular space] + L-serine [cytoplasm] + L-threonine [extracellular space] -> sodium(1+) [cytoplasm] + L-serine [extracellular space] + L-threonine [cytoplasm] | several | - | HGNC:10942 or HGNC:10943 | -
L-serine via sodium symport | sodium(1+) [extracellular space] + L-serine [extracellular space] -> sodium(1+) [cytoplasm] + L-serine [cytoplasm] | several | - | HGNC:11047 or HGNC:13447 or HGNC:13448 or (HGNC:13557 and HGNC:27960) or HGNC:14679 or (HGNC:27960 and HGNC:29437) | -
Amino Acid-Polyamine-Organocation (APC) TCDB:2.A.3.8.1 | L-serine [extracellular space] + L-tryptophan [cytoplasm] <-> L-serine [cytoplasm] + L-tryptophan [extracellular space] | several | - | HGNC:11063 | -
Amino Acid-Polyamine-Organocation (APC) TCDB:2.A.3.8.1 | L-phenylalanine [cytoplasm] + L-serine [extracellular space] <-> L-phenylalanine [extracellular space] + L-serine [cytoplasm] | several | - | HGNC:11063 | -
L-phenylalanine transport in via sodium symport | sodium(1+) [extracellular space] + L-phenylalanine [extracellular space] -> sodium(1+) [cytoplasm] + L-phenylalanine [cytoplasm] | several | - | HGNC:11047 or HGNC:11057 or HGNC:11060 or HGNC:11061 or HGNC:13447 or HGNC:13448 or (HGNC:13557 and HGNC:27960) or HGNC:14679 or (HGNC:27960 and HGNC:29437) | -
L-phenylalanine transport via diffusion (extracellular to cytosol) | L-phenylalanine [extracellular space] <-> L-phenylalanine [cytoplasm] | several | - | HGNC:17027 or HGNC:23087 or HGNC:9225 | -
Amino Acid-Polyamine-Organocation (APC) TCDB:2.A.3.8.1 | L-phenylalanine [cytoplasm] + L-tryptophan [extracellular space] <-> L-phenylalanine [extracellular space] + L-tryptophan [cytoplasm] | several | - | HGNC:11063 | -
Amino Acid-Polyamine-Organocation (APC) TCDB:2.A.3.8.1 | L-phenylalanine [extracellular space] + L-proline [cytoplasm] <-> L-phenylalanine [cytoplasm] + L-proline [extracellular space] | several | - | HGNC:11063 and HGNC:11026 | -
Y+LAT2 Utilized transport | sodium(1+) [extracellular space] + L-phenylalanine [cytoplasm] + L-serine [extracellular space] -> sodium(1+) [cytoplasm] + L-phenylalanine [extracellular space] + L-serine [cytoplasm] | several | - | HGNC:11064 | -
Y+LAT2 Utilized transport | sodium(1+) [extracellular space] + L-phenylalanine [extracellular space] + L-serine [cytoplasm] -> sodium(1+) [cytoplasm] + L-phenylalanine [cytoplasm] + L-serine [extracellular space] | several | - | HGNC:11064 | -
Y+LAT2 Utilized transport | sodium(1+) [extracellular space] + L-phenylalanine [cytoplasm] + L-tryptophan [extracellular space] -> sodium(1+) [cytoplasm] + L-phenylalanine [extracellular space] + L-tryptophan [cytoplasm] | several | - | HGNC:11064 | -
Y+LAT2 Utilized transport | sodium(1+) [extracellular space] + L-phenylalanine [extracellular space] + L-tryptophan [cytoplasm] -> sodium(1+) [cytoplasm] + L-phenylalanine [cytoplasm] + L-tryptophan [extracellular space] | several | - | HGNC:11064 | -
Y+LAT2 Utilized transport | sodium(1+) [extracellular space] + L-phenylalanine [cytoplasm] + L-tyrosine [extracellular space] -> sodium(1+) [cytoplasm] + L-phenylalanine [extracellular space] + L-tyrosine [cytoplasm] | several | - | HGNC:11064 | -
Y+LAT2 Utilized transport | sodium(1+) [extracellular space] + L-phenylalanine [extracellular space] + L-tyrosine [cytoplasm] -> sodium(1+) [cytoplasm] + L-phenylalanine [cytoplasm] + L-tyrosine [extracellular space] | several | - | HGNC:11064 | -
Y+LAT2 Utilized transport | sodium(1+) [extracellular space] + L-phenylalanine [cytoplasm] + L-proline [extracellular space] -> sodium(1+) [cytoplasm] + L-phenylalanine [extracellular space] + L-proline [cytoplasm] | several | - | HGNC:11064 | -
Y+LAT2 Utilized transport | sodium(1+) [extracellular space] + L-phenylalanine [extracellular space] + L-proline [cytoplasm] -> sodium(1+) [cytoplasm] + L-phenylalanine [cytoplasm] + L-proline [extracellular space] | several | - | HGNC:11064 | -
Y+LAT2 Utilized transport | sodium(1+) [extracellular space] + L-phenylalanine [cytoplasm] + L-valine [extracellular space] -> sodium(1+) [cytoplasm] + L-phenylalanine [extracellular space] + L-valine [cytoplasm] | several | - | HGNC:11064 | -
Y+LAT2 Utilized transport | sodium(1+) [extracellular space] + L-phenylalanine [extracellular space] + L-valine [cytoplasm] -> sodium(1+) [cytoplasm] + L-phenylalanine [cytoplasm] + L-valine [extracellular space] | several | - | HGNC:11064 | -
Y+LAT2 Utilized transport | sodium(1+) [extracellular space] + L-phenylalanine [cytoplasm] + L-threonine [extracellular space] -> sodium(1+) [cytoplasm] + L-phenylalanine [extracellular space] + L-threonine [cytoplasm] | several | - | HGNC:11064 | -
Y+LAT2 Utilized transport | sodium(1+) [extracellular space] + L-phenylalanine [extracellular space] + L-threonine [cytoplasm] -> sodium(1+) [cytoplasm] + L-phenylalanine [cytoplasm] + L-threonine [extracellular space] | several | - | HGNC:11064 | -
transport of L-Asparagine into the cell and efflux of L-Phenylalanine out of the cell by LAT2 on the basolateral surfaces of kidney and intestine. | L-asparagine [extracellular space] + L-phenylalanine [cytoplasm] -> L-asparagine [cytoplasm] + L-phenylalanine [extracellular space] | several | - | HGNC:11066 and HGNC:11026 | -
transport of L-Phenylalanine into the intestinal cells by ATB0 transporter | chloride [extracellular space] + 2 sodium(1+) [extracellular space] + L-phenylalanine [extracellular space] -> chloride [cytoplasm] + 2 sodium(1+) [cytoplasm] + L-phenylalanine [cytoplasm] | several | - | HGNC:11047 | -
transport of L-Cysteine into the cell and efflux of L-Phenylalanine out of the cell by LAT2 on the basolateral surfaces of kidney and intestine. | L-cysteine [extracellular space] + L-phenylalanine [cytoplasm] -> L-cysteine [cytoplasm] + L-phenylalanine [extracellular space] | several | - | - | -
transport of Phenylalanine by y+LAT1 or y+LAT2 with co-transporter of h in small intestine and kidney | L-argininium(1+) [cytoplasm] + H+ [extracellular space] + L-phenylalanine [extracellular space] -> L-argininium(1+) [extracellular space] + H+ [cytoplasm] + L-phenylalanine [cytoplasm] | several | - | (HGNC:11026 and HGNC:11064) or (HGNC:11026 and HGNC:11065) | -
transport of L-Isoleucine into the cell and efflux of L-Phenylalanine out of the cell by LAT2 on the basolateral surfaces of kidney and intestine. | L-isoleucine [extracellular space] + L-phenylalanine [cytoplasm] -> L-isoleucine [cytoplasm] + L-phenylalanine [extracellular space] | several | - | - | -
phenylalanine transport by B0AT3 | chloride [extracellular space] + sodium(1+) [extracellular space] + L-phenylalanine [extracellular space] -> chloride [cytoplasm] + sodium(1+) [cytoplasm] + L-phenylalanine [cytoplasm] | several | - | HGNC:26441 and HGNC:29437 | -
transport of L-Threonine into the cell and efflux of L-Phenylalanine out of the cell by LAT2 on the basolateral surfaces of kidney and intestine. | L-phenylalanine [cytoplasm] + L-threonine [extracellular space] -> L-phenylalanine [extracellular space] + L-threonine [cytoplasm] | several | - | - | -
Amino Acid-Polyamine-Organocation (APC) TCDB:2.A.3.8.1 | L-serine [extracellular space] + L-threonine [cytoplasm] <-> L-serine [cytoplasm] + L-threonine [extracellular space] | several | - | HGNC:11063 | -
Amino Acid-Polyamine-Organocation (APC) TCDB:2.A.3.8.1 | L-serine [extracellular space] + L-tyrosine [cytoplasm] <-> L-serine [cytoplasm] + L-tyrosine [extracellular space] | several | - | HGNC:11063 | -
Y+LAT2 Utilized transport | sodium(1+) [extracellular space] + L-serine [cytoplasm] + L-tryptophan [extracellular space] -> sodium(1+) [cytoplasm] + L-serine [extracellular space] + L-tryptophan [cytoplasm] | several | - | HGNC:11064 | -
Y+LAT2 Utilized transport | sodium(1+) [extracellular space] + L-serine [extracellular space] + L-tryptophan [cytoplasm] -> sodium(1+) [cytoplasm] + L-serine [cytoplasm] + L-tryptophan [extracellular space] | several | - | HGNC:11064 | -
Y+LAT2 Utilized transport | sodium(1+) [extracellular space] + L-serine [cytoplasm] + L-tyrosine [extracellular space] -> sodium(1+) [cytoplasm] + L-serine [extracellular space] + L-tyrosine [cytoplasm] | several | - | HGNC:11064 | -
Y+LAT2 Utilized transport | sodium(1+) [extracellular space] + L-serine [extracellular space] + L-tyrosine [cytoplasm] -> sodium(1+) [cytoplasm] + L-serine [cytoplasm] + L-tyrosine [extracellular space] | several | - | HGNC:11064 | -
Y+LAT2 Utilized transport | sodium(1+) [extracellular space] + L-proline [extracellular space] + L-serine [cytoplasm] -> sodium(1+) [cytoplasm] + L-proline [cytoplasm] + L-serine [extracellular space] | several | - | HGNC:11064 | -
Amino Acid-Polyamine-Organocation (APC) TCDB:2.A.3.8.1 | L-proline [cytoplasm] + L-tryptophan [extracellular space] <-> L-proline [extracellular space] + L-tryptophan [cytoplasm] | several | - | HGNC:11063 and HGNC:11026 | -
Amino Acid-Polyamine-Organocation (APC) TCDB:2.A.3.8.1 | L-proline [cytoplasm] + L-tyrosine [extracellular space] <-> L-proline [extracellular space] + L-tyrosine [cytoplasm] | several | - | HGNC:11063 | -
Amino Acid-Polyamine-Organocation (APC) TCDB:2.A.3.8.1 | L-proline [extracellular space] + L-valine [cytoplasm] <-> L-proline [cytoplasm] + L-valine [extracellular space] | several | - | HGNC:11063 | -
Amino Acid-Polyamine-Organocation (APC) TCDB:2.A.3.8.1 | L-proline [extracellular space] + L-threonine [cytoplasm] <-> L-proline [cytoplasm] + L-threonine [extracellular space] | several | - | HGNC:11063 | -
Y+LAT2 Utilized transport | sodium(1+) [extracellular space] + L-proline [cytoplasm] + L-serine [extracellular space] -> sodium(1+) [cytoplasm] + L-proline [extracellular space] + L-serine [cytoplasm] | several | - | HGNC:11064 | -
Y+LAT2 Utilized transport | sodium(1+) [extracellular space] + L-proline [extracellular space] + L-tryptophan [cytoplasm] -> sodium(1+) [cytoplasm] + L-proline [cytoplasm] + L-tryptophan [extracellular space] | several | - | HGNC:11064 | -
Y+LAT2 Utilized transport | sodium(1+) [extracellular space] + L-proline [cytoplasm] + L-tryptophan [extracellular space] -> sodium(1+) [cytoplasm] + L-proline [extracellular space] + L-tryptophan [cytoplasm] | several | - | HGNC:11064 | -
Y+LAT2 Utilized transport | sodium(1+) [extracellular space] + L-proline [extracellular space] + L-tyrosine [cytoplasm] -> sodium(1+) [cytoplasm] + L-proline [cytoplasm] + L-tyrosine [extracellular space] | several | - | HGNC:11064 | -
Y+LAT2 Utilized transport | sodium(1+) [extracellular space] + L-proline [cytoplasm] + L-tyrosine [extracellular space] -> sodium(1+) [cytoplasm] + L-proline [extracellular space] + L-tyrosine [cytoplasm] | several | - | HGNC:11064 | -
Y+LAT2 Utilized transport | sodium(1+) [extracellular space] + L-proline [extracellular space] + L-valine [cytoplasm] -> sodium(1+) [cytoplasm] + L-proline [cytoplasm] + L-valine [extracellular space] | several | - | HGNC:11064 | -
Y+LAT2 Utilized transport | sodium(1+) [extracellular space] + L-proline [cytoplasm] + L-valine [extracellular space] -> sodium(1+) [cytoplasm] + L-proline [extracellular space] + L-valine [cytoplasm] | several | - | HGNC:11064 | -
Y+LAT2 Utilized transport | sodium(1+) [extracellular space] + L-proline [extracellular space] + L-threonine [cytoplasm] -> sodium(1+) [cytoplasm] + L-proline [cytoplasm] + L-threonine [extracellular space] | several | - | HGNC:11064 | -
Y+LAT2 Utilized transport | sodium(1+) [extracellular space] + L-proline [cytoplasm] + L-threonine [extracellular space] -> sodium(1+) [cytoplasm] + L-proline [extracellular space] + L-threonine [cytoplasm] | several | - | HGNC:11064 | -
transport of L-Proline by the apical IMINO amino acid transporters in kidney and intestine | chloride [extracellular space] + 2 sodium(1+) [extracellular space] + L-proline [extracellular space] -> chloride [cytoplasm] + 2 sodium(1+) [cytoplasm] + L-proline [cytoplasm] | several | - | HGNC:29437 and HGNC:30927 | -
transport of proline via PAT4 | L-proline [extracellular space] <-> L-proline [cytoplasm] | several | - | HGNC:19660 | -
Amino Acid-Polyamine-Organocation (APC) TCDB:2.A.3.8.1 | L-threonine [cytoplasm] + L-tryptophan [extracellular space] <-> L-threonine [extracellular space] + L-tryptophan [cytoplasm] | several | - | HGNC:11063 and HGNC:11026 | -
L-threonine  via sodium symport | sodium(1+) [extracellular space] + L-threonine [extracellular space] -> sodium(1+) [cytoplasm] + L-threonine [cytoplasm] | several | - | HGNC:11047 or HGNC:13447 or HGNC:13448 or (HGNC:13557 and HGNC:27960) or (HGNC:27960 and HGNC:29437) | -
Amino Acid-Polyamine-Organocation (APC) TCDB:2.A.3.8.1 | L-threonine [cytoplasm] + L-tyrosine [extracellular space] <-> L-threonine [extracellular space] + L-tyrosine [cytoplasm] | several | - | HGNC:11063 and HGNC:11026 | -
Amino Acid-Polyamine-Organocation (APC) TCDB:2.A.3.8.1 | L-threonine [cytoplasm] + L-valine [extracellular space] <-> L-threonine [extracellular space] + L-valine [cytoplasm] | several | - | HGNC:11063 | -
Y+LAT2 Utilized transport | sodium(1+) [extracellular space] + L-threonine [extracellular space] + L-tryptophan [cytoplasm] -> sodium(1+) [cytoplasm] + L-threonine [cytoplasm] + L-tryptophan [extracellular space] | several | - | HGNC:11064 | -
Y+LAT2 Utilized transport | sodium(1+) [extracellular space] + L-threonine [cytoplasm] + L-tryptophan [extracellular space] -> sodium(1+) [cytoplasm] + L-threonine [extracellular space] + L-tryptophan [cytoplasm] | several | - | HGNC:11064 | -
Y+LAT2 Utilized transport | sodium(1+) [extracellular space] + L-threonine [extracellular space] + L-tyrosine [cytoplasm] -> sodium(1+) [cytoplasm] + L-threonine [cytoplasm] + L-tyrosine [extracellular space] | several | - | HGNC:11064 | -
Y+LAT2 Utilized transport | sodium(1+) [extracellular space] + L-threonine [cytoplasm] + L-tyrosine [extracellular space] -> sodium(1+) [cytoplasm] + L-threonine [extracellular space] + L-tyrosine [cytoplasm] | several | - | HGNC:11064 | -
Y+LAT2 Utilized transport | sodium(1+) [extracellular space] + L-threonine [extracellular space] + L-valine [cytoplasm] -> sodium(1+) [cytoplasm] + L-threonine [cytoplasm] + L-valine [extracellular space] | several | - | HGNC:11064 | -
Y+LAT2 Utilized transport | sodium(1+) [extracellular space] + L-threonine [cytoplasm] + L-valine [extracellular space] -> sodium(1+) [cytoplasm] + L-threonine [extracellular space] + L-valine [cytoplasm] | several | - | HGNC:11064 | -
Major Facilitator(MFS) TCDB:2.A.1.44.1 | L-threonine [extracellular space] <-> L-threonine [cytoplasm] | several | - | HGNC:9225 | -
Amino Acid-Polyamine-Organocation (APC) TCDB:2.A.3.8.15 | L-lysinium(1+) [extracellular space] + L-threonine [cytoplasm] -> L-lysinium(1+) [cytoplasm] + L-threonine [extracellular space] | several | - | HGNC:11067 | -
Transport of L-Threonine into the intestinal cells by ATB0 transporter | chloride [extracellular space] + 2 sodium(1+) [extracellular space] + L-threonine [extracellular space] -> chloride [cytoplasm] + 2 sodium(1+) [cytoplasm] + L-threonine [cytoplasm] | several | - | HGNC:11047 | -
Amino Acid-Polyamine-Organocation (APC) TCDB:2.A.3.8.1 | L-tryptophan [extracellular space] + L-valine [cytoplasm] <-> L-tryptophan [cytoplasm] + L-valine [extracellular space] | several | - | HGNC:11063 and HGNC:11026 | -
L-tryptophan transport | L-tryptophan [extracellular space] <-> L-tryptophan [cytoplasm] | several | - | HGNC:17027 or HGNC:19660 | -
Amino Acid-Polyamine-Organocation (APC) TCDB:2.A.3.8.1 | L-tryptophan [extracellular space] + L-tyrosine [cytoplasm] <-> L-tryptophan [cytoplasm] + L-tyrosine [extracellular space] | several | - | HGNC:11063 | -
Y+LAT2 Utilized transport | sodium(1+) [extracellular space] + L-tryptophan [cytoplasm] + L-tyrosine [extracellular space] -> sodium(1+) [cytoplasm] + L-tryptophan [extracellular space] + L-tyrosine [cytoplasm] | several | - | HGNC:11064 | -
L-tryptophan transport in via sodium symport | sodium(1+) [extracellular space] + L-tryptophan [extracellular space] -> sodium(1+) [cytoplasm] + L-tryptophan [cytoplasm] | several | - | HGNC:11047 or (HGNC:13557 and HGNC:27960) or (HGNC:27960 and HGNC:29437) | -
Y+LAT2 Utilized transport | sodium(1+) [extracellular space] + L-tryptophan [cytoplasm] + L-valine [extracellular space] -> sodium(1+) [cytoplasm] + L-tryptophan [extracellular space] + L-valine [cytoplasm] | several | - | HGNC:11064 | -
Y+LAT2 Utilized transport | sodium(1+) [extracellular space] + L-tryptophan [extracellular space] + L-tyrosine [cytoplasm] -> sodium(1+) [cytoplasm] + L-tryptophan [cytoplasm] + L-tyrosine [extracellular space] | several | - | HGNC:11064 | -
L-tyrosine transport | L-tyrosine [extracellular space] <-> L-tyrosine [cytoplasm] | several | - | HGNC:17027 | -
Amino Acid-Polyamine-Organocation (APC) TCDB:2.A.3.8.1 | L-tyrosine [extracellular space] + L-valine [cytoplasm] <-> L-tyrosine [cytoplasm] + L-valine [extracellular space] | several | - | HGNC:11063 | -
Y+LAT2 Utilized transport | sodium(1+) [extracellular space] + L-tyrosine [cytoplasm] + L-valine [extracellular space] -> sodium(1+) [cytoplasm] + L-tyrosine [extracellular space] + L-valine [cytoplasm] | several | - | HGNC:11064 | -
L-tyrosine transport in via sodium symport | sodium(1+) [extracellular space] + L-tyrosine [extracellular space] -> sodium(1+) [cytoplasm] + L-tyrosine [cytoplasm] | several | - | HGNC:11047 or (HGNC:13557 and HGNC:27960) or (HGNC:27960 and HGNC:29437) | -
Y+LAT2 Utilized transport | sodium(1+) [extracellular space] + L-tyrosine [extracellular space] + L-valine [cytoplasm] -> sodium(1+) [cytoplasm] + L-tyrosine [cytoplasm] + L-valine [extracellular space] | several | - | HGNC:11064 | -
Y+LAT2 Utilized transport | sodium(1+) [extracellular space] + L-serine [cytoplasm] + L-valine [extracellular space] -> sodium(1+) [cytoplasm] + L-serine [extracellular space] + L-valine [cytoplasm] | several | - | HGNC:11064 | -
Y+LAT2 Utilized transport | sodium(1+) [extracellular space] + L-serine [extracellular space] + L-valine [cytoplasm] -> sodium(1+) [cytoplasm] + L-serine [cytoplasm] + L-valine [extracellular space] | several | - | HGNC:11064 | -
Major Facilitator(MFS) TCDB:2.A.1.44.1 | L-serine [extracellular space] <-> L-serine [cytoplasm] | several | - | HGNC:9225 | -
transport of L-Valine into the intestinal cells by ATB0 transporter | chloride [extracellular space] + 2 sodium(1+) [extracellular space] + L-valine [extracellular space] -> chloride [cytoplasm] + 2 sodium(1+) [cytoplasm] + L-valine [cytoplasm] | several | - | HGNC:11047 | -
Y+LAT2 Utilized transport | sodium(1+) [extracellular space] + L-tryptophan [extracellular space] + L-valine [cytoplasm] -> sodium(1+) [cytoplasm] + L-tryptophan [cytoplasm] + L-valine [extracellular space] | several | - | HGNC:11064 | -
transport of L-Valine into the cell and efflux of L-Phenylalanine out of the cell by LAT2 on the basolateral surfaces of kidney and intestine. | L-phenylalanine [cytoplasm] + L-valine [extracellular space] -> L-phenylalanine [extracellular space] + L-valine [cytoplasm] | several | - | - | -
valine transport by B0AT3 | chloride [extracellular space] + sodium(1+) [extracellular space] + L-valine [extracellular space] -> chloride [cytoplasm] + sodium(1+) [cytoplasm] + L-valine [cytoplasm] | several | - | HGNC:26441 and HGNC:29437 | -

Subsystem: Transport, extracellular